One subsystem of Path2Models BMID000000142762, a genome-scale metabolic model of Neisseria meningitidis serogroup C (strain 8013): 17 reactions and 15 genes.
The model assigns no subsystems; reactions are grouped by the KEGG pathway of their KEGG reaction, so a group may be only a fragment of its pathway. Arrows are two-way because the pipeline did not curate directions.

reaction | equation | compartment | EC | gene rule | PMID
D-glycero-beta-D-manno-heptose-7-phosphate aldose-ketose-isomerase | sedoheptulose 7-phosphate(2-) ⇌ D-glycero-beta-D-manno-heptose 7-phosphate | intracellular | 5.3.1.28 | NMV_2296 | -
D-glycero-beta-D-manno-heptose 1,7-bisphosphate 7-phosphohydrolase | D-glycero-beta-D-manno-heptose 1,7-bisphosphate + H2O ⇌ D-glycero-beta-D-manno-heptose 1-phosphate + phosphate | intracellular | 3.1.3.82 | NMV_2235 | -
R05146 | (KDO)2-(lauroyl)-lipid IVA + holo-[acyl-carrier protein] ⇌ a dodecanoyl-[acp] + (KDO)2-lipid IVA | intracellular | 2.3.1.- | NMV_0976 or NMV_1961 | -
CMP-3-deoxy-D-manno-oct-2-ulosonate:(KDO)-lipid IVA 3-deoxy-D-manno-oct-2-ulosonate transferase | H(+) + CMP + (KDO)2-lipid IVA ⇌ (KDO)-lipid IVA + CMP-3-deoxy-D-manno-octulosonate | intracellular | 2.4.99.13 | NMV_0015 | -
CTP:3-deoxy-D-manno-octulosonate cytidylyltransferase | H(+) + diphosphate(3-) + CMP-3-deoxy-D-manno-octulosonate ⇌ CTP(3-) + 3-deoxy-D-manno-octulosonate | intracellular | 2.7.7.38 | NMV_1724 | -
3-Deoxy-D-manno-octulosonate-8-phosphate 8-phosphohydrolase | phosphate + 3-deoxy-D-manno-octulosonate ⇌ 8-phosphonato-3-deoxy-D-manno-oct-2-ulosonate(3-) + H2O | intracellular | 3.1.3.45 | NMV_0390 | -
phosphoenolpyruvate:D-arabinose-5-phosphate C-(1-carboxyvinyl)transferase (phosphate-hydrolysing, 2-carboxy-2-oxoethyl-forming) | D-arabinose 5-phosphate + H2O + phosphoenolpyruvate ⇌ 8-phosphonato-3-deoxy-D-manno-oct-2-ulosonate(3-) + phosphate | intracellular | 2.5.1.55, 4.1.2.16 | NMV_1113 | -
CMP-3-deoxy-D-manno-oct-2-ulosonate:lipid IVA 3-deoxy-D-manno-oct-2-ulosonate transferase | H(+) + (KDO)-lipid IVA + CMP ⇌ lipid IVA(4-) + CMP-3-deoxy-D-manno-octulosonate | intracellular | 2.4.99.12 | NMV_0015 | -
ATP:2,3,2',3'-tetrakis(3-hydroxytetradecanoyl)-D-glucosaminyl-beta-D-1,6-glucosaminyl-alpha-phosphate 4-O'-phosphotransferase | H(+) + lipid IVA(4-) + ADP ⇌ lipid A disaccharide + ATP | intracellular | 2.7.1.130 | NMV_1727 | -
UDP-2,3-bis(3-hydroxytetradecanoyl)glucosamine:2,3-bis-(3-hydroxytetradecanoyl)-alpha-D-glucosaminyl-1-phosphate 2,3-bis(3-hydroxytetradecanoyl)-glucosaminyltransferase | H(+) + lipid A disaccharide + UDP ⇌ UDP-2,3-bis(3-hydroxytetradecanoyl)-D-glucosamine(2-) + lipid X(2-) | intracellular | 2.4.1.182 | NMV_0218 | -
UDP-2,3-bis[(3R)-3-hydroxymyristoyl]-alpha-D-glucosamine 2,3-bis[(3R)-3-hydroxymyristoyl]-beta-D-glucosaminyl 1-phosphate phosphohydrolase | 2 H(+) + lipid X(2-) + UMP(2-) ⇌ UDP-2,3-bis(3-hydroxytetradecanoyl)-D-glucosamine(2-) + H2O | intracellular | 3.6.1.54 | NMV_1881 | -
(3R)-3-hydroxymyristoyl-[acyl-carrier protein]:UDP-3-O-[(3R)-3-hydroxymyristoyl]-alpha-D-glucosamine N-acetyltransferase | UDP-2,3-bis(3-hydroxytetradecanoyl)-D-glucosamine(2-) + holo-[acyl-carrier protein] ⇌ (3R)-3-Hydroxytetradecanoyl-[acyl-carrier protein] + UDP-3-O-[(3R)-3-hydroxytetradecanoyl]-D-glucosamine(1-) | intracellular | 2.3.1.191 | NMV_0197 | -
(R)-3-Hydroxytetradecanoly-[acyl-carrier-protein]:UDP-N-acetyl-glucosamine 3-O-(3-hydroxytetradecanoyl)transferase | UDP-3-O-[(3R)-3-hydroxytetradecanoyl]-N-acetyl-alpha-D-glucosamine + holo-[acyl-carrier protein] ⇌ (3R)-3-Hydroxytetradecanoyl-[acyl-carrier protein] + UDP-N-acetyl-alpha-D-glucosamine(2-) | intracellular | 2.3.1.129 | NMV_0195 | -
UDP-3-O-[(3R)-3-hydroxymyristoyl]-N-acetylglucosamine amidohydrolase | H2O + UDP-3-O-[(3R)-3-hydroxytetradecanoyl]-N-acetyl-alpha-D-glucosamine ⇌ UDP-3-O-[(3R)-3-hydroxytetradecanoyl]-D-glucosamine(1-) + acetate | intracellular | 3.5.1.108 | NMV_0017 | -
ADP-D-glycero-D-manno-heptose 6-epimerase | ADP-D-glycero-D-manno-heptose(2-) ⇌ ADP-L-glycero-beta-D-manno-heptose | intracellular | 5.1.3.20 | NMV_1575 | -
D-glycero-alpha-D-manno-heptose 1,7-bisphosphate 7-phosphohydrolase | H2O + D-glycero-alpha-D-manno-heptose 1,7-bisphosphate ⇌ D-glycero-alpha-D-manno-heptose 1-phosphate + phosphate | intracellular | 3.1.3.83 | NMV_2235 | -
D-glycero-alpha-D-manno-heptose 7-phosphate aldose-ketose-isomerase | sedoheptulose 7-phosphate(2-) ⇌ D-glycero-alpha-D-manno-heptose 7-phosphate | intracellular | 5.3.1.28 | NMV_2296 | -

Genes: NMV_1724, NMV_0390, NMV_1727, NMV_0218, NMV_2296, NMV_2235, NMV_0976, NMV_1961, NMV_0015, NMV_1575, NMV_1881, NMV_1113, NMV_0197, NMV_0017, NMV_0195

Subsystem: Lipopolysaccharide biosynthesis